Lactobacillus salivarius strain KLA003 (Tjmoutinho/Lactobacillus): Retinol metabolism
Organism: Ligilactobacillus salivarius
4 reactions and 4 genes.
The model file names no subsystems; reactions are grouped by the subsystem or pathway that their identifiers have in BiGG, VMH, KEGG or MetaCyc, so a group may be only a fragment of its pathway.

1. Palmitoyl-CoA:retinol O-acyltransferase, EC 2.3.1.76
   Palmitoyl-CoA + Retinol ⇌ CoA + Retinol palmitate  (cytosol)
   Genes: 1624__SBML_DOTSSBML_DOT__peg_._280

2. Acyl-CoA:retinol O-acyltransferase, EC 2.3.1.76
   Retinol + Acyl-CoA ⇌ CoA + H+ + Retinyl ester  (cytosol)
   Genes: 1624__SBML_DOTSSBML_DOT__peg_._280

3. Retinol:NAD+ oxidoreductase, EC 1.1.1.1, 1.1.1.105
   NAD + Retinol ⇌ NADH + H+ + Retinal  (cytosol)
   Genes: 1624__SBML_DOTSSBML_DOT__peg_._1029 or 1624__SBML_DOTSSBML_DOT__peg_._1376 or 1624__SBML_DOTSSBML_DOT__peg_._368

4. Palmitoyl-CoA:retinol O-acyltransferase, EC 2.3.1.76
   Palmitoyl-CoA + 11-cis-Retinol ⇌ CoA + 11-cis-Retinyl palmitate  (cytosol)
   Genes: 1624__SBML_DOTSSBML_DOT__peg_._280